De Novo Triacylglycerol Biosynthesis TG(14:0/22:0/20:2(11Z,14Z)) (SMP0159126)

Organism: Bos taurus
Category: Metabolite Pathway / Metabolic
Propagated by homology from SMP0032505

Reactions among these elements
1. Dihydroxyacetone phosphate + NADH => Glycerol 3-phosphate + NAD; enzyme: Glycerol-3-phosphate dehydrogenase [NAD(+)], cytoplasmic (GPD1)
2. Tetradecanoyl-CoA  + Glycerol 3-phosphate => Coenzyme A + LysoPA(14:0/0:0); enzyme: Glycerol-3-phosphate acyltransferase (GNPAT), glycerol-3-phosphate acyltransferase
3. LysoPA(14:0/0:0) + Docosanoyl-CoA => Coenzyme A + PA(14:0/22:0); enzyme: 1-Acyl-sn-glycerol-3-phosphate acyltransferase (AGPAT1)
4. PA(14:0/22:0) + Water => DG(14:0/22:0/0:0) + Phosphate; enzyme: Phosphatidate phosphatase
5. DG(14:0/22:0/0:0) + Eicosadienoyl-CoA => TG(14:0/22:0/20:2(11Z,14Z)) + Coenzyme A; enzyme: Diacylglycerol O-acyltransferase

Proteins
Glycerol-3-phosphate dehydrogenase [NAD(+)], cytoplasmic (GPD1, Q5EA88)

Metabolites
Coenzyme A; DG(14:0/22:0/0:0); Dihydroxyacetone phosphate; Docosanoyl-CoA; Eicosadienoyl-CoA; Glycerol 3-phosphate; Hydrogen Ion; LysoPA(14:0/0:0); NAD; NADH; PA(14:0/22:0); Phosphate; Tetradecanoyl-CoA ; TG(14:0/22:0/20:2(11Z,14Z)); Water

Summary
A triglyceride (TG, triacylglycerol, TAG, or triacylglyceride) is an ester derived from glycerol and three fatty acids. Triglycerides are the main constituents of body fat in humans and other animals, as well as vegetable fat. They are also present in the blood to enable the bidirectional transference of adipose fat and blood glucose from the liver, and are a major component of human skin oils. (Wikipedia) De novo biosynthesis of triglycerides is also known as the phosphatidic acid pathway, and it is mainly associated with the liver and adipose tissue. All membrane-localized enzymes are coloured dark green in the image. First, dihydroxyacetone phosphate (or glycerone phosphate) from glycolysis is used by the cytosolic enzyme glycerol-3-phosphate dehydrogenase [NAD(+)] to synthesize sn-glycerol 3-phosphate. Second, the mitochondrial outer membrane enzyme glycerol-3-phosphate acyltransferase esterifies an acyl-group to the sn-1 position of sn-glycerol 3-phosphate to form 1-acyl-sn-glycerol 3-phosphate (lysophosphatidic acid or LPA). The next three steps are localized to the endoplasmic reticulum membrane. The enzyme 1-acyl-sn-glycerol-3-phosphate acyltransferase converts LPA into phosphatidic acid (1,2-diacyl-sn-glycerol 3-phosphate) by esterifying an acyl-group to the sn-2 position of the glycerol backbone. Next, magnesium-dependent phosphatidate phosphatase catalyzes the conversion of phosphatidic acid into diacylglycerol. Last, the enzyme diacylglycerol O-acyltransferase synthesizes triacylglycerol from diacylglycerol and a fatty acyl-CoA.

References
PMID 16305752, PMID 16276094, PMID 11860120, PMID 19393038, PMID 11827942, PMID 12077321